Squalene and cholesterol synthesis in Streptococcus intermedius F0395
Subsystem of AGORA2 Streptococcus intermedius F0395, a genome-scale metabolic model of Streptococcus intermedius F0395, version 2.01. It holds 6 reactions and 12 genes.

1. Hydroxymethylglutaryl CoA reductase (ir) (HMGCOARxi), EC 1.1.1.88
   2 H+ + Hydroxymethylglutaryl-CoA + 2 NADH -> CoA + (R)-mevalonate + 2 NAD+  (cytosol)
   Genes: HMPREF9682_RS07515
   MetaNetX MNXR14942

2. Mevalonate Kinase (ATP) Cytosol (MEVK1c)
   ATP + (R)-mevalonate -> (R)-5-phosphonatomevalonate(3-) + ADP + H+  (cytosol)
   Genes: (HMPREF9682_RS07535 or WP_003070947.1) or (WP_003070550.1 or HMPREF9682_RS06150)
   MetaNetX MNXR3507

3. Phosphomevalonate Kinase, Cytosol (PMEVKc)
   (R)-5-phosphonatomevalonate(3-) + ATP -> (R)-5-Diphosphomevalonate + ADP  (cytosol)
   Genes: WP_003070945.1 or HMPREF9682_RS07525
   MetaNetX MNXR69766

4. Diphosphomevalonate Decarboxylase, Cytosol (DPMVDc)
   (R)-5-Diphosphomevalonate + ATP -> ADP + CO2 + Isopentenyl diphosphate + phosphate  (cytosol)
   Genes: HMPREF9682_RS07530 or WP_003070946.1
   MetaNetX MNXR68753

5. Isopentenyl-Diphosphate D-Isomerase (IPDDI), EC 5.3.3.2
   Isopentenyl diphosphate <-> Dimethylallyl diphosphate  (cytosol)
   Genes: HMPREF9682_RS07520
   Rhea 23287; KEGG R01123; MetaNetX MNXR100796

6. Hydroxymethylglutaryl CoA synthase (HMGCOAS), EC 2.3.3.10
   CoA + H+ + Hydroxymethylglutaryl-CoA <-> Acetoacetyl-CoA + Acetyl-CoA + H2O  (cytosol)
   Genes: WP_003070942.1 or HMPREF9682_RS07510
   MetaNetX MNXR100660

Genes: HMPREF9682_RS07530, WP_003070946.1, HMPREF9682_RS07515, WP_003070942.1, HMPREF9682_RS07510, HMPREF9682_RS07520, HMPREF9682_RS07535, WP_003070947.1, WP_003070550.1, HMPREF9682_RS06150, WP_003070945.1, HMPREF9682_RS07525